One subsystem of KBase model GCF_002211765.1, a genome-scale metabolic model of Idiomarina piscisalsi: 40 reactions and 31 genes.
The model file names no subsystems; reactions are grouped by the subsystem or pathway that their identifiers have in BiGG, VMH, KEGG or MetaCyc, so a group may be only a fragment of its pathway.

- ATP + CMP + H+ ⇌ ADP + CDP in the cytosol. ATP:CMP phosphotransferase (EC 2.7.4.14, 2.7.4.25), encoded by CEW91_RS05940.
- CDP + trdrd → H2O + dCDP + trdox in the cytosol. 2'-Deoxycytidine diphosphate:oxidized-thioredoxin 2'-oxidoreductase (EC 1.17.4.1), encoded by CEW91_RS05900 or CEW91_RS05905.
- ATP + dCDP ⇌ ADP + dCTP in the cytosol. ATP:dCDP phosphotransferase (EC 2.7.4.6), encoded by CEW91_RS02850.
- H2O + H+ + dCTP → NH3 + dUTP in the cytosol. dCTP aminohydrolase (EC 3.5.4.13), encoded by CEW91_RS07005.
- ATP + dUDP ⇌ ADP + dUTP in the cytosol. ATP:dUDP phosphotransferase (EC 2.7.4.6), encoded by CEW91_RS02850.
- H2O + dUTP → PPi + 2 H+ + dUMP in the cytosol. dUTP nucleotidohydrolase (EC 3.6.1.19, 3.6.1.23), encoded by CEW91_RS11380.
- ATP + Deoxyuridine ⇌ ADP + H+ + dUMP in the cytosol. ATP:deoxyuridine 5'-phosphotransferase (EC 2.7.1.21), encoded by CEW91_RS10865.
- H2O + dUMP → Phosphate + Deoxyuridine in the cytosol. 2'-Deoxyuridine 5'-monophosphate phosphohydrolase (EC 3.1.3.5), encoded by CEW91_RS04725 or CEW91_RS07205.
- Phosphate + Deoxyuridine ⇌ Uracil + deoxyribose-1-phosphate in the cytosol. deoxyuridine:orthophosphate 2-deoxy-D-ribosyltransferase (EC 2.4.2.1, 2.4.2.23, 2.4.2.3), encoded by CEW91_RS11655.
- Uracil + ribose-5-phosphate → H2O + Pseudouridine 5'-phosphate in the cytosol. uracil hydro-lyase (adding D-ribose 5-phosphate;pseudouridine-5'-phosphate-forming) (EC 3.2.-.-, 4.2.1.70), encoded by (CEW91_RS08480 and CEW91_RS08195) or (CEW91_RS05980 and CEW91_RS06175 and CEW91_RS02095 and CEW91_RS04330 and CEW91_RS09390).
- 5-10-Methylenetetrahydrofolate + dUMP → dTMP + Dihydrofolate in the cytosol. 5,10-Methylenetetrahydrofolate:dUMP C-methyltransferase (EC 2.1.1.45), encoded by CEW91_RS10070.
- H2O + dTMP → Phosphate + Thymidine in the cytosol. Thymidylate 5'-phosphohydrolase (EC 3.1.3.35, 3.1.3.5), encoded by CEW91_RS04725.
- ATP + Thymidine ⇌ ADP + H+ + dTMP in the cytosol. ATP:thymidine 5'-phosphotransferase (EC 2.7.1.21), encoded by CEW91_RS10865.
- ATP + H+ + dTMP ⇌ ADP + dTDP in the cytosol. ATP:dTMP phosphotransferase (EC 2.7.4.12, 2.7.4.13, 2.7.4.9), encoded by CEW91_RS06040.
- ATP + dTDP ⇌ ADP + TTP in the cytosol. ATP:dTDP phosphotransferase (EC 2.7.4.6), encoded by CEW91_RS02850.
- ATP + H+ + dCMP ⇌ ADP + dCDP in the cytosol. ATP:dCMP phosphotransferase (EC 2.7.4.14, 2.7.4.25), encoded by CEW91_RS05940.
- NADPH + H+ + trdox ⇌ NADP + trdrd in the cytosol. NADPH:oxidized-thioredoxin oxidoreductase (EC 1.6.4.5, 1.8.1.9), encoded by CEW91_RS06685.
- UDP + trdrd → H2O + dUDP + trdox in the cytosol. 2'-Deoxyuridine 5'-diphosphate:oxidized-thioredoxin 2'-oxidoreductase (EC 1.17.4.1), encoded by CEW91_RS05900 or CEW91_RS05905.
- ATP + CDP ⇌ ADP + CTP in the cytosol. ATP:CDP phosphotransferase (EC 2.7.4.6), encoded by CEW91_RS02850.
- ATP + NH3 + UTP ⇌ ADP + Phosphate + CTP + 2 H+ in the cytosol. UTP:ammonia ligase(ADP-forming) (EC 6.3.4.2), encoded by CEW91_RS07295.
- H2O + CTP + H+ → NH3 + UTP in the cytosol. CTP aminohydrolase (EC 3.5.4.13), encoded by CEW91_RS07005.
- H2O + ATP + L-Glutamine + UTP → ADP + Phosphate + L-Glutamate + CTP + 2 H+ in the cytosol. UTP:L-glutamine amido-ligase (ADP-forming) (EC 6.3.4.2), encoded by CEW91_RS07295.
- UTP + Cytidine ⇌ UDP + CMP + H+ in the cytosol. UTP:cytidine 5'-phosphotransferase (EC 2.7.1.48), encoded by CEW91_RS05045.
- ATP + UDP ⇌ ADP + UTP in the cytosol. ATP:UDP phosphotransferase (EC 2.7.4.6), encoded by CEW91_RS02850.
- H2O + dCMP → Phosphate + Deoxycytidine in the cytosol. 2'-Deoxycytidine 5'-monophosphate phosphohydrolase (EC 3.1.3.-, 3.1.3.5), encoded by CEW91_RS04725.
- PRPP + Orotate → PPi + H+ + Orotidylic acid in the cytosol. Orotidine-5'-phosphate:diphosphate phospho-alpha-D-ribosyl-transferase (EC 2.4.2.10), encoded by CEW91_RS00945.
- H+ + Orotidylic acid → CO2 + UMP in the cytosol. orotidine-5'-phosphate carboxy-lyase (UMP-forming) (EC 4.1.1.23), encoded by CEW91_RS05965.
- H2O + UMP → Phosphate + Uridine in the cytosol. Uridine 5'-monophosphate phosphohydrolase (EC 3.1.3.5), encoded by CEW91_RS04725.
- GTP + Uridine ⇌ GDP + H+ + UMP in the cytosol. GTP:uridine 5'-phosphotransferase (EC 2.7.1.48), encoded by CEW91_RS05045.
- ATP + Uridine ⇌ ADP + H+ + UMP in the cytosol. ATP:uridine 5'-phosphotransferase (EC 2.7.1.48), encoded by CEW91_RS05045.
- ITP + Uridine ⇌ H+ + IDP + UMP in the cytosol. ITP:uridine 5'-phosphotransferase (EC 2.7.1.48), encoded by CEW91_RS05045.
- ITP + Cytidine ⇌ CMP + H+ + IDP in the cytosol. ITP:cytidine 5'-phosphotransferase (EC 2.7.1.48), encoded by CEW91_RS05940.
- ATP + H+ + UMP → ADP + UDP in the cytosol. ATP:UMP phosphotransferase (EC 2.7.4.14, 2.7.4.22, 2.7.4.4), no gene assigned.
- H2O + S-Dihydroorotate ⇌ H+ + N-Carbamoyl-L-aspartate in the cytosol. (S)-Dihydroorotate amidohydrolase (EC 3.5.2.3), encoded by CEW91_RS10860.
- H2O + CMP → Phosphate + Cytidine in the cytosol. Cytidine-5'-monophosphate phosphohydrolase (EC 3.1.3.5, 3.1.3.91), encoded by CEW91_RS04725.
- GTP + Cytidine ⇌ GDP + CMP + H+ in the cytosol. GTP:cytidine 5'-phosphotransferase (EC 2.7.1.-, 2.7.1.48), encoded by CEW91_RS05045.
- ATP + Cytidine ⇌ ADP + CMP + H+ in the cytosol. ATP:cytidine 5'-phosphotransferase (EC 2.7.1.-, 2.7.1.213, 2.7.1.48), encoded by CEW91_RS05045.
- H2O + UppppU → UTP + H+ + UMP in the cytosol. P1,P4-bis(5'-uridyl)-tetraphosphate uridylohydrolase (EC 3.6.1.17), encoded by CEW91_RS07030.
- H2O + 2 ATP + L-Glutamine + H2CO3 → 2 ADP + Phosphate + L-Glutamate + 2 H+ + Carbamoylphosphate in the cytosol. hydrogen-carbonate:L-glutamine amido-ligase (ADP-forming, carbamate-phosphorylating) (EC 6.3.5.5), encoded by CEW91_RS08280 and CEW91_RS08275.
- L-Aspartate + Carbamoylphosphate → Phosphate + H+ + N-Carbamoyl-L-aspartate in the cytosol. Carbamoyl-phosphate:L-aspartate carbamoyltransferase (EC 2.1.3.2), encoded by CEW91_RS01995 and CEW91_RS05085 and CEW91_RS01905.

Subsystem: Pyrimidine metabolism